# Cardiolipin Biosynthesis CL(10:0/12:0/i-16:0/a-25:0) (SMP0176875, PW178567)

Organism: Homo sapiens
Category: Metabolic

## Reactions among these elements
1. Dihydroxyacetone phosphate + NADH => Glycerol 3-phosphate + NAD; catalyst: Glycerol-3-phosphate dehydrogenase [NAD(+)], cytoplasmic (GPD1)
2. Decanoyl-CoA + Glycerol 3-phosphate => Coenzyme A + LysoPA(10:0/0:0); catalyst: Glycerol-3-phosphate acyltransferase (GPAM), glycerol-3-phosphate acyltransferase
3. LysoPA(10:0/0:0) + Lauroyl-CoA => Coenzyme A + PA(10:0/12:0); catalyst: 1-Acyl-sn-glycerol-3-phosphate acyltransferase epsilon

## Proteins
Glycerol-3-phosphate dehydrogenase [NAD(+)], cytoplasmic (GPD1, P21695); 1-Acyl-sn-glycerol-3-phosphate acyltransferase epsilon (AGPAT5, Q9NUQ2); Phosphatidate cytidylyltransferase 2 (CDS2, O95674); CDP-diacylglycerol--glycerol-3-phosphate 3-phosphatidyltransferase, mitochondrial (PGS1, Q32NB8); Phosphatidylglycerophosphatase and protein-tyrosine phosphatase 1 (PTPMT1, Q8WUK0); Cardiolipin synthase (CRLS1, Q9UJA2); Glycerol-3-phosphate acyltransferase

## Genes in the diagram
GPAM

## Metabolites
CDP-DG(10:0/12:0); CDP-DG(i-16:0/a-25:0); Coenzyme A; Cytidine monophosphate; Cytidine triphosphate; Decanoyl-CoA; Dihydroxyacetone phosphate; Glycerol 3-phosphate; Hydrogen Ion; Lauroyl-CoA; LysoPA(10:0/0:0); NAD; NADH; PA(10:0/12:0); PG(16:0/16:0); PGP(10:0/12:0); Phosphate; Pyrophosphate; Water

## Summary
Cardiolipin (CL) is an important component of the inner mitochondrial membrane where it constitutes about 20% of the total lipid composition. It is essential for the optimal function of numerous enzymes that are involved in mitochondrial energy metabolism (Wikipedia). Cardiolipin biosynthesis occurs mainly in the mitochondria, but there also exists an alternative synthesis route for CDP-diacylglycerol that takes place in the endoplasmic reticulum. This second route may supplement this pathway. All membrane-localized enzymes are coloured dark green in the image. First, dihydroxyacetone phosphate (or glycerone phosphate) from glycolysis is used by the cytosolic enzyme glycerol-3-phosphate dehydrogenase [NAD(+)] to synthesize sn-glycerol 3-phosphate. Second, the mitochondrial outer membrane enzyme glycerol-3-phosphate acyltransferase esterifies an acyl-group to the sn-1 position of sn-glycerol 3-phosphate to form 1-acyl-sn-glycerol 3-phosphate (lysophosphatidic acid or LPA). Third, the enzyme 1-acyl-sn-glycerol-3-phosphate acyltransferase converts LPA into phosphatidic acid (PA or 1,2-diacyl-sn-glycerol 3-phosphate) by esterifying an acyl-group to the sn-2 position of the glycerol backbone. PA is then transferred to the inner mitochondrial membrane to continue cardiolipin synthesis. Fourth, magnesium-dependent phosphatidate cytidylyltransferase catalyzes the conversion of PA into CDP-diacylglycerol. Fifth, CDP-diacylglycerol--glycerol-3-phosphate 3-phosphatidyltransferase synthesizes phosphatidylglycerophosphate (PGP). Sixth, phosphatidylglycerophosphatase and protein-tyrosine phosphatase dephosphorylates PGP to form phosphatidylglycerol (PG). Last, cardiolipin synthase catalyzes the synthesis of cardiolipin by transferring a phosphatidyl group from a second CDP-diacylglycerol to PG. It requires a divalent metal cation cofactor.

## References
PMID 16678169, PMID 21173190, PMID 22409430, PMID 18238778, PMID 16460752, PMID 24549054, PMID 7772607, PMID 14702039, PMID 17974005